# Metabolic pathways - Solilutibacter oculi (part 3 of 6)
KEGG pathway lue01100
Organism: Solilutibacter oculi (Prokaryotes > Bacteria > other Gammaproteobacteria > Solilutibacter)
Genes are placed on KEGG's reference pathway by orthology. The organism may not use every step.
Only part of this genome's gene assignments is listed here.

UDP-GlcNAc biosynthesis, prokaryotes, Fru-6P => UDP-GlcNAc (module M00909, complete in this genome):
(1) D-Fructose 6-phosphate <=> D-Glucosamine 6-phosphate. L-Glutamine + D-Fructose 6-phosphate <=> L-Glutamate + D-Glucosamine 6-phosphate (R00768, EC 2.6.1.16). Catalysed by glutamine---fructose-6-phosphate transaminase (isomerizing): glmS (DCD74_11535).
(2) D-Glucosamine 6-phosphate <=> alpha-D-Glucosamine 1-phosphate. alpha-D-Glucosamine 1-phosphate <=> D-Glucosamine 6-phosphate (R02060, EC 5.4.2.10). Catalysed by phosphoglucosamine mutase: DCD74_03350.
(3) alpha-D-Glucosamine 1-phosphate <=> N-Acetyl-alpha-D-glucosamine 1-phosphate. Acetyl-CoA + alpha-D-Glucosamine 1-phosphate <=> CoA + N-Acetyl-alpha-D-glucosamine 1-phosphate (R05332, EC 2.3.1.157). Catalysed by bifunctional UDP-N-acetylglucosamine pyrophosphorylase / glucosamine-1-phosphate N-acetyltransferase: glmU (DCD74_11530).
(4) N-Acetyl-alpha-D-glucosamine 1-phosphate <=> UDP-N-acetyl-alpha-D-glucosamine. UTP + N-Acetyl-alpha-D-glucosamine 1-phosphate <=> Diphosphate + UDP-N-acetyl-alpha-D-glucosamine (R00416, EC 2.7.7.23). Catalysed by bifunctional UDP-N-acetylglucosamine pyrophosphorylase / glucosamine-1-phosphate N-acetyltransferase: glmU.

UDP-MurNAc biosynthesis, anhMurNAc => UDP-MurNAc (module M00996, complete in this genome):
(1) 1,6-Anhydro-N-acetyl-beta-muramate <=> N-Acetylmuramic acid 6-phosphate. ATP + 1,6-Anhydro-N-acetyl-beta-muramate + H2O <=> ADP + N-Acetylmuramic acid 6-phosphate (R12755, EC 2.7.1.170). Catalysed by anhydro-N-acetylmuramic acid kinase: DCD74_09395.
(2) N-Acetylmuramic acid 6-phosphate <=> N-Acetylmuramate. N-Acetylmuramic acid 6-phosphate + H2O <=> N-Acetylmuramate + Orthophosphate (R11785, EC 3.1.3.105). Catalysed by N-acetyl-D-muramate 6-phosphate phosphatase: gph (DCD74_05435).
(3) N-Acetylmuramate <=> N-Acetylmuramic acid alpha-1-phosphate. N-Acetylmuramate + ATP <=> N-Acetylmuramic acid alpha-1-phosphate + ADP (R11024, EC 2.7.1.221). Catalysed by N-acetylmuramate 1-kinase: DCD74_07655.
(4) N-Acetylmuramic acid alpha-1-phosphate <=> UDP-N-acetylmuramate. N-Acetylmuramic acid alpha-1-phosphate + UTP <=> UDP-N-acetylmuramate + Diphosphate (R11025, EC 2.7.7.99). Catalysed by N-acetyl-alpha-D-muramate 1-phosphate uridylyltransferase: DCD74_07660.

Phosphatidylethanolamine (PE) biosynthesis, PA => PS => PE (module M00093, complete in this genome):
(1) Phosphatidate <=> CDP-diacylglycerol. CTP + Phosphatidate <=> Diphosphate + CDP-diacylglycerol (R01799, EC 2.7.7.41). Catalysed by phosphatidate cytidylyltransferase: DCD74_06360.
(2) CDP-diacylglycerol <=> Phosphatidylserine. CDP-diacylglycerol + L-Serine <=> CMP + Phosphatidylserine (R01800, EC 2.7.8.8). Catalysed by CDP-diacylglycerol---serine O-phosphatidyltransferase: DCD74_03560, pssA (DCD74_08325).
(3) Phosphatidylserine <=> Phosphatidylethanolamine. Phosphatidylserine <=> Phosphatidylethanolamine + CO2 (R02055, EC 4.1.1.65). Catalysed by phosphatidylserine decarboxylase: psd (DCD74_03295).

GDP-Man biosynthesis, Fru-6P => GDP-Man (module M01000, complete in this genome):
(1) D-Fructose 6-phosphate <=> D-Mannose 6-phosphate. D-Mannose 6-phosphate <=> D-Fructose 6-phosphate (R00772, EC 5.3.1.8). Catalysed by mannose-1-phosphate guanylyltransferase / mannose-6-phosphate isomerase: DCD74_04500, DCD74_08475.
(2) D-Mannose 6-phosphate <=> D-Mannose 1-phosphate (R01818, EC 5.4.2.8). Catalysed by phosphomannomutase / phosphoglucomutase: DCD74_08420, DCD74_09425.
(3) D-Mannose 1-phosphate <=> GDP-mannose. GTP + D-Mannose 1-phosphate <=> Diphosphate + GDP-mannose (R00885, EC 2.7.7.13). Catalysed by mannose-1-phosphate guanylyltransferase / mannose-6-phosphate isomerase: DCD74_04500, DCD74_08475.

GDP-D-Rha biosynthesis, GDP-Man => GDP-D-Rha (module M01018, complete in this genome):
(1) GDP-mannose <=> GDP-4-dehydro-6-deoxy-D-mannose. GDP-mannose <=> GDP-4-dehydro-6-deoxy-D-mannose + H2O (R00888, EC 4.2.1.47). Catalysed by GDPmannose 4,6-dehydratase: gmd (DCD74_08530).
(2) GDP-4-dehydro-6-deoxy-D-mannose <=> GDP-6-deoxy-D-mannose. GDP-6-deoxy-D-mannose + NAD+ <=> GDP-4-dehydro-6-deoxy-D-mannose + NADH + H+ (R03397, EC 1.1.1.281). Catalysed by GDP-4-dehydro-6-deoxy-D-mannose reductase: DCD74_08535. Alternatively: GDP-6-deoxy-D-mannose + NADP+ <=> GDP-4-dehydro-6-deoxy-D-mannose + NADPH + H+ (R03399, EC 1.1.1.281). Catalysed by GDP-4-dehydro-6-deoxy-D-mannose reductase: DCD74_08535.

Cysteine biosynthesis, homocysteine + serine => cysteine (module M00338, complete in this genome):
(1) L-Serine + L-Homocysteine <=> L-Cystathionine. L-Serine + L-Homocysteine <=> L-Cystathionine + H2O (R01290, EC 4.2.1.22). Catalysed by cystathionine beta-synthase: DCD74_04845.
(2) L-Cystathionine <=> L-Cysteine. L-Cystathionine + H2O <=> L-Cysteine + Ammonia + 2-Oxobutanoate (R01001, EC 4.4.1.1). Catalysed by cystathionine gamma-lyase: DCD74_04850.

Glutathione biosynthesis, glutamate => glutathione (module M00118, complete in this genome):
(1) L-Glutamate <=> gamma-L-Glutamyl-L-cysteine. ATP + L-Glutamate + L-Cysteine <=> ADP + Orthophosphate + gamma-L-Glutamyl-L-cysteine (R00894, EC 6.3.2.2). Catalysed by glutamate---cysteine ligase: DCD74_09180.
(2) gamma-L-Glutamyl-L-cysteine <=> Glutathione. ATP + gamma-L-Glutamyl-L-cysteine + Glycine <=> ADP + Orthophosphate + Glutathione (R00497, EC 6.3.2.3). Catalysed by glutathione synthase: gshB (DCD74_00915), DCD74_05015.

Proline degradation, proline => glutamate (module M00970, complete in this genome):
(1) L-Proline <=> (S)-1-Pyrroline-5-carboxylate. L-Proline + Quinone <=> (S)-1-Pyrroline-5-carboxylate + Hydroquinone (R01253, EC 1.5.5.2). Catalysed by RHH-type transcriptional regulator, proline utilization regulon repressor / proline dehydrogenase / delta 1-pyrroline-5-carboxylate dehydrogenase: DCD74_09330.
(2) (S)-1-Pyrroline-5-carboxylate <=> L-Glutamate 5-semialdehyde. L-Glutamate 5-semialdehyde <=> (S)-1-Pyrroline-5-carboxylate + H2O (R03314). Non-enzymatic.
(3) L-Glutamate 5-semialdehyde <=> L-Glutamate. L-Glutamate 5-semialdehyde + NADP+ + H2O <=> L-Glutamate + NADPH + H+ (R13148, EC 1.2.1.88). Catalysed by RHH-type transcriptional regulator, proline utilization regulon repressor / proline dehydrogenase / delta 1-pyrroline-5-carboxylate dehydrogenase: DCD74_09330.

UDP-GlcA/GalA biosynthesis, UDP-Glc => UDP-GlcA => UDP-GalA (module M00999, complete in this genome):
(1) UDP-glucose <=> UDP-glucuronate. UDP-glucose + H2O + 2 NAD+ <=> UDP-glucuronate + 2 NADH + 2 H+ (R00286, EC 1.1.1.22). Catalysed by UDPglucose 6-dehydrogenase: DCD74_03860.
(2) UDP-glucuronate <=> UDP-D-galacturonate (R01385, EC 5.1.3.6). Catalysed by UDP-glucuronate 4-epimerase: DCD74_10575.

KDO2-lipid A biosynthesis, Raetz pathway, LpxL-LpxM type (module M00060, partly present):
(1) UDP-N-acetyl-alpha-D-glucosamine <=> UDP-3-O-(3-hydroxytetradecanoyl)-N-acetylglucosamine. (3R)-3-Hydroxytetradecanoyl-[acyl-carrier protein] + UDP-N-acetyl-alpha-D-glucosamine <=> Acyl-carrier protein + UDP-3-O-(3-hydroxytetradecanoyl)-N-acetylglucosamine (R04567, EC 2.3.1.129). Catalysed by UDP-N-acetylglucosamine acyltransferase: DCD74_06390.
(2) UDP-3-O-(3-hydroxytetradecanoyl)-N-acetylglucosamine <=> UDP-3-O-(3-hydroxytetradecanoyl)-D-glucosamine. UDP-3-O-(3-hydroxytetradecanoyl)-N-acetylglucosamine + H2O <=> UDP-3-O-(3-hydroxytetradecanoyl)-D-glucosamine + Acetate (R04587, EC 3.5.1.108). Catalysed by UDP-3-O-[3-hydroxymyristoyl] N-acetylglucosamine deacetylase: DCD74_08110.
(3) UDP-3-O-(3-hydroxytetradecanoyl)-D-glucosamine <=> UDP-2,3-bis(3-hydroxytetradecanoyl)glucosamine. UDP-3-O-(3-hydroxytetradecanoyl)-D-glucosamine + (3R)-3-Hydroxytetradecanoyl-[acyl-carrier protein] <=> UDP-2,3-bis(3-hydroxytetradecanoyl)glucosamine + Acyl-carrier protein (R04550, EC 2.3.1.191). Catalysed by UDP-3-O-[3-hydroxymyristoyl] glucosamine N-acyltransferase: lpxD (DCD74_06380).
(4) UDP-2,3-bis(3-hydroxytetradecanoyl)glucosamine <=> Lipid X. UDP-2,3-bis(3-hydroxytetradecanoyl)glucosamine + H2O <=> UMP + Lipid X (R04549, EC 3.6.1.54). Catalysed by UDP-2,3-diacylglucosamine hydrolase: DCD74_01830.
(5) UDP-2,3-bis(3-hydroxytetradecanoyl)glucosamine + Lipid X <=> Lipid A disaccharide. UDP-2,3-bis(3-hydroxytetradecanoyl)glucosamine + Lipid X <=> UDP + Lipid A disaccharide (R04606, EC 2.4.1.182). Catalysed by lipid-A-disaccharide synthase: DCD74_06395.
(6) Lipid A disaccharide <=> 2,3,2'3'-Tetrakis(3-hydroxytetradecanoyl)-D-glucosaminyl-1,6-beta-D-glucosamine 1,4'-bisphosphate. ATP + Lipid A disaccharide <=> ADP + 2,3,2'3'-Tetrakis(3-hydroxytetradecanoyl)-D-glucosaminyl-1,6-beta-D-glucosamine 1,4'-bisphosphate (R04657, EC 2.7.1.130). Catalysed by tetraacyldisaccharide 4'-kinase: DCD74_04600.
(7) 2,3,2'3'-Tetrakis(3-hydroxytetradecanoyl)-D-glucosaminyl-1,6-beta-D-glucosamine 1,4'-bisphosphate <=> 3-Deoxy-D-manno-octulosonyl-lipid IV(A). 2,3,2'3'-Tetrakis(3-hydroxytetradecanoyl)-D-glucosaminyl-1,6-beta-D-glucosamine 1,4'-bisphosphate + CMP-3-deoxy-D-manno-octulosonate <=> 3-Deoxy-D-manno-octulosonyl-lipid IV(A) + CMP (R04658, EC 2.4.99.12). Catalysed by 3-deoxy-D-manno-octulosonic-acid transferase: DCD74_12320.
(8) 3-Deoxy-D-manno-octulosonyl-lipid IV(A) <=> KDO2-lipid IVA. 3-Deoxy-D-manno-octulosonyl-lipid IV(A) + CMP-3-deoxy-D-manno-octulosonate <=> KDO2-lipid IVA + CMP (R05074, EC 2.4.99.13). Catalysed by 3-deoxy-D-manno-octulosonic-acid transferase: DCD74_12320.
(9) KDO2-lipid IVA <=> Lauroyl-KDO2-lipid IV(A). Dodecanoyl-[acyl-carrier protein] + KDO2-lipid IVA <=> Lauroyl-KDO2-lipid IV(A) + Acyl-carrier protein (R05146, EC 2.3.1.241). Catalysed by Kdo2-lipid IVA lauroyltransferase/acyltransferase: DCD74_11255, DCD74_12315.
(10) Lauroyl-KDO2-lipid IV(A) <=> KDO2-lipid A. Reaction R05075.

Heme biosynthesis, plants and bacteria, glutamate => heme (module M00121, partly present):
(1) L-Glutamate <=> L-Glutamyl-tRNA(Glu). tRNA(Glu) + L-Glutamate + ATP <=> L-Glutamyl-tRNA(Glu) + Diphosphate + AMP (R05578, EC 6.1.1.17). Catalysed by glutamyl-tRNA synthetase: DCD74_01835.
(2) L-Glutamyl-tRNA(Glu) <=> (S)-4-Amino-5-oxopentanoate. Reaction R04109.
(3) (S)-4-Amino-5-oxopentanoate <=> 5-Aminolevulinate. 5-Aminolevulinate <=> (S)-4-Amino-5-oxopentanoate (R02272, EC 5.4.3.8). Catalysed by glutamate-1-semialdehyde 2,1-aminomutase: hemL (DCD74_00030).
(4) 5-Aminolevulinate <=> Porphobilinogen. 2 5-Aminolevulinate <=> Porphobilinogen + 2 H2O (R00036, EC 4.2.1.24). Catalysed by porphobilinogen synthase: DCD74_10505.
(5) Porphobilinogen <=> Hydroxymethylbilane. 4 Porphobilinogen + H2O <=> Hydroxymethylbilane + 4 Ammonia (R00084, EC 2.5.1.61). Catalysed by hydroxymethylbilane synthase: DCD74_11350.
(6) Hydroxymethylbilane <=> Uroporphyrinogen III. Hydroxymethylbilane <=> Uroporphyrinogen III + H2O (R03165, EC 4.2.1.75). Catalysed by uroporphyrinogen-III synthase: DCD74_09725.
(7) Uroporphyrinogen III <=> Coproporphyrinogen III. Uroporphyrinogen III <=> Coproporphyrinogen III + 4 CO2 (R03197, EC 4.1.1.37). Catalysed by uroporphyrinogen decarboxylase: DCD74_00765.
(8) Coproporphyrinogen III <=> Protoporphyrinogen IX. Coproporphyrinogen III + Oxygen <=> Protoporphyrinogen IX + 2 CO2 + 2 H2O (R03220, EC 1.3.3.3). Catalysed by coproporphyrinogen III oxidase: DCD74_11055. Alternatively: Coproporphyrinogen III + 2 S-Adenosyl-L-methionine <=> Protoporphyrinogen IX + 2 CO2 + 2 L-Methionine + 2 5'-Deoxyadenosine (R06895, EC 1.3.98.3). Catalysed by oxygen-independent coproporphyrinogen III oxidase: hemN (DCD74_09910).
(9) Protoporphyrinogen IX <=> Protoporphyrin. Reaction R03222 or R09489 or R12605.
(10) Protoporphyrin <=> Heme. Protoporphyrin + Fe2+ <=> Heme + 2 H+ (R00310, EC 4.98.1.1). Catalysed by protoporphyrin/coproporphyrin ferrochelatase: DCD74_10730.

Deoxyribonucleotide biosynthesis, ADP/GDP/CDP/UDP => dATP/dGTP/dCTP/dUTP (module M00053, partly present):
(1) ADP <=> dADP. dADP + Thioredoxin disulfide + H2O <=> Thioredoxin + ADP (R02017, EC 1.17.4.1). Catalysed by ribonucleoside-diphosphate reductase alpha chain: DCD74_08880.
(2) dADP <=> dATP. ATP + dADP <=> ADP + dATP (R01137, EC 2.7.4.6). Catalysed by nucleoside-diphosphate kinase: DCD74_04340.
(3) New starting compound: GDP <=> dGDP. dGDP + Thioredoxin disulfide + H2O <=> GDP + Thioredoxin (R02019, EC 1.17.4.1). Catalysed by ribonucleoside-diphosphate reductase alpha chain: DCD74_08880.
(4) dGDP <=> dGTP. ATP + dGDP <=> ADP + dGTP (R01857, EC 2.7.4.6). Catalysed by nucleoside-diphosphate kinase: DCD74_04340.
(5) New starting compound: CDP <=> dCDP. dCDP + Thioredoxin disulfide + H2O <=> Thioredoxin + CDP (R02024, EC 1.17.4.1). Catalysed by ribonucleoside-diphosphate reductase alpha chain: DCD74_08880.
(6) dCDP <=> dCTP. ATP + dCDP <=> ADP + dCTP (R02326, EC 2.7.4.6). Catalysed by nucleoside-diphosphate kinase: DCD74_04340.
(7) New starting compound: UDP <=> dUDP. dUDP + Thioredoxin disulfide + H2O <=> Thioredoxin + UDP (R02018, EC 1.17.4.1). Catalysed by ribonucleoside-diphosphate reductase alpha chain: DCD74_08880.
(8) dUDP <=> dUTP. ATP + dUDP <=> ADP + dUTP (R02331, EC 2.7.4.6). Catalysed by nucleoside-diphosphate kinase: DCD74_04340.

Gluconeogenesis, oxaloacetate => fructose-6P (module M00003, partly present):
(1) Oxaloacetate <=> Phosphoenolpyruvate. GTP + Oxaloacetate <=> GDP + Phosphoenolpyruvate + CO2 (R00431, EC 4.1.1.32). Catalysed by phosphoenolpyruvate carboxykinase (GTP): DCD74_00655. Alternatively: ITP + Oxaloacetate <=> IDP + Phosphoenolpyruvate + CO2 (R00726, EC 4.1.1.32). Catalysed by phosphoenolpyruvate carboxykinase (GTP): DCD74_00655.
(2) Phosphoenolpyruvate <=> 2-Phospho-D-glycerate. 2-Phospho-D-glycerate <=> Phosphoenolpyruvate + H2O (R00658, EC 4.2.1.11). Catalysed by enolase 1/2/3: DCD74_05960.
(3) 2-Phospho-D-glycerate <=> 3-Phospho-D-glycerate. Reaction R01518.
(4) 3-Phospho-D-glycerate <=> 3-Phospho-D-glyceroyl phosphate. ATP + 3-Phospho-D-glycerate <=> ADP + 3-Phospho-D-glyceroyl phosphate (R01512, EC 2.7.2.3). Catalysed by phosphoglycerate kinase: pgk (DCD74_00375).
(5) 3-Phospho-D-glyceroyl phosphate <=> D-Glyceraldehyde 3-phosphate. D-Glyceraldehyde 3-phosphate + Orthophosphate + NAD+ <=> 3-Phospho-D-glyceroyl phosphate + NADH + H+ (R01061, EC 1.2.1.12). Catalysed by glyceraldehyde 3-phosphate dehydrogenase (phosphorylating): gap (DCD74_00355).
(6) D-Glyceraldehyde 3-phosphate <=> Glycerone phosphate (R01015, EC 5.3.1.1). Catalysed by triosephosphate isomerase (TIM): DCD74_03360.
(7) Glycerone phosphate + D-Glyceraldehyde 3-phosphate <=> D-Fructose 1,6-bisphosphate. D-Fructose 1,6-bisphosphate <=> Glycerone phosphate + D-Glyceraldehyde 3-phosphate (R01068, EC 4.1.2.13). Catalysed by fructose-bisphosphate aldolase, class I: DCD74_00390.
(8) D-Fructose 1,6-bisphosphate <=> D-Fructose 6-phosphate. D-Fructose 1,6-bisphosphate + H2O <=> D-Fructose 6-phosphate + Orthophosphate (R00762, EC 3.1.3.11). Catalysed by fructose-1,6-bisphosphatase I: DCD74_10110.

Glycolysis (Embden-Meyerhof pathway), glucose => pyruvate (module M00001, partly present):
(1) alpha-D-Glucose <=> alpha-D-Glucose 6-phosphate. Reaction R01786 or R02189 or R09085.
(2) alpha-D-Glucose 6-phosphate <=> D-Fructose 6-phosphate (R13199, EC 5.3.1.9). Catalysed by glucose-6-phosphate isomerase: DCD74_03175.
(3) D-Fructose 6-phosphate <=> D-Fructose 1,6-bisphosphate. ATP + D-Fructose 6-phosphate <=> ADP + D-Fructose 1,6-bisphosphate (R00756, EC 2.7.1.11). Catalysed by ATP-dependent phosphofructokinase / diphosphate-dependent phosphofructokinase: DCD74_12410.
(4) D-Fructose 1,6-bisphosphate <=> Glycerone phosphate + D-Glyceraldehyde 3-phosphate. Reaction R01068 (DCD74_00390), as in step 7 of module M00003.
(5) Glycerone phosphate <=> D-Glyceraldehyde 3-phosphate. Reaction R01015 (DCD74_03360), as in step 6 of module M00003.
(6) D-Glyceraldehyde 3-phosphate <=> 3-Phospho-D-glyceroyl phosphate. Reaction R01061 (gap), as in step 5 of module M00003.
(7) 3-Phospho-D-glyceroyl phosphate <=> 3-Phospho-D-glycerate. Reaction R01512 (pgk), as in step 4 of module M00003.
(8) 3-Phospho-D-glycerate <=> 2-Phospho-D-glycerate. Reaction R01518.
(9) 2-Phospho-D-glycerate <=> Phosphoenolpyruvate. Reaction R00658 (DCD74_05960), as in step 2 of module M00003.
(10) Phosphoenolpyruvate <=> Pyruvate. ATP + Pyruvate <=> ADP + Phosphoenolpyruvate (R00200, EC 2.7.1.40). Catalysed by pyruvate kinase: pyk (DCD74_00385).

Methionine biosynthesis, aspartate => homoserine => methionine (module M00017, partly present):
(1) L-Aspartate <=> 4-Phospho-L-aspartate. Reaction R00480 (DCD74_07535), as in step 1 of module M00016.
(2) 4-Phospho-L-aspartate <=> L-Aspartate 4-semialdehyde. Reaction R02291 (DCD74_03315), as in step 2 of module M00016.
(3) L-Aspartate 4-semialdehyde <=> L-Homoserine. L-Homoserine + NAD+ <=> L-Aspartate 4-semialdehyde + NADH + H+ (R01773, EC 1.1.1.3). Catalysed by homoserine dehydrogenase: DCD74_00735. Alternatively: L-Homoserine + NADP+ <=> L-Aspartate 4-semialdehyde + NADPH + H+ (R01775, EC 1.1.1.3). Catalysed by homoserine dehydrogenase: DCD74_00735.
(4) L-Homoserine <=> O-Succinyl-L-homoserine. Succinyl-CoA + L-Homoserine <=> CoA + O-Succinyl-L-homoserine (R01777, EC 2.3.1.46). Catalysed by homoserine O-acetyltransferase/O-succinyltransferase: DCD74_00725, DCD74_03600.
(5) O-Succinyl-L-homoserine <=> L-Cystathionine. O-Succinyl-L-homoserine + L-Cysteine <=> L-Cystathionine + Succinate (R03260, EC 2.5.1.48). Catalysed by cystathionine gamma-synthase: metB (DCD74_00730).
(6) From the product of step 3: L-Homoserine <=> O-Phospho-L-homoserine. ATP + L-Homoserine <=> ADP + O-Phospho-L-homoserine (R01771, EC 2.7.1.39). Catalysed by homoserine kinase: DCD74_12340.
(7) O-Phospho-L-homoserine <=> L-Cystathionine. Reaction R13363.
(8) L-Cystathionine <=> L-Homocysteine. Reaction R01286.
(9) L-Homocysteine <=> L-Methionine. 5-Methyltetrahydrofolate + L-Homocysteine <=> Tetrahydrofolate + L-Methionine (R00946, EC 2.1.1.13). Catalysed by 5-methyltetrahydrofolate--homocysteine methyltransferase: DCD74_03875, DCD74_03880.

C5 isoprenoid biosynthesis, non-mevalonate pathway (module M00096, partly present):
(1) D-Glyceraldehyde 3-phosphate + Pyruvate <=> 1-Deoxy-D-xylulose 5-phosphate. Pyruvate + D-Glyceraldehyde 3-phosphate <=> 1-Deoxy-D-xylulose 5-phosphate + CO2 (R05636, EC 2.2.1.7). Catalysed by 1-deoxy-D-xylulose-5-phosphate synthase: DCD74_06780.
(2) 1-Deoxy-D-xylulose 5-phosphate <=> 2-C-Methyl-D-erythritol 4-phosphate. 2-C-Methyl-D-erythritol 4-phosphate + NADP+ <=> 1-Deoxy-D-xylulose 5-phosphate + NADPH + H+ (R05688, EC 1.1.1.267). Catalysed by 1-deoxy-D-xylulose-5-phosphate reductoisomerase: DCD74_06365.
(3) 2-C-Methyl-D-erythritol 4-phosphate <=> 4-(Cytidine 5'-diphospho)-2-C-methyl-D-erythritol. 2-C-Methyl-D-erythritol 4-phosphate + CTP <=> 4-(Cytidine 5'-diphospho)-2-C-methyl-D-erythritol + Diphosphate (R05633, EC 2.7.7.60). Catalysed by 2-C-methyl-D-erythritol 4-phosphate cytidylyltransferase: DCD74_05950.
(4) 4-(Cytidine 5'-diphospho)-2-C-methyl-D-erythritol <=> 2-Phospho-4-(cytidine 5'-diphospho)-2-C-methyl-D-erythritol. 4-(Cytidine 5'-diphospho)-2-C-methyl-D-erythritol + ATP <=> 2-Phospho-4-(cytidine 5'-diphospho)-2-C-methyl-D-erythritol + ADP (R05634, EC 2.7.1.148). Catalysed by 4-diphosphocytidyl-2-C-methyl-D-erythritol kinase: DCD74_01410.
(5) 2-Phospho-4-(cytidine 5'-diphospho)-2-C-methyl-D-erythritol <=> 2-C-Methyl-D-erythritol 2,4-cyclodiphosphate. 2-Phospho-4-(cytidine 5'-diphospho)-2-C-methyl-D-erythritol <=> 2-C-Methyl-D-erythritol 2,4-cyclodiphosphate + CMP (R05637, EC 4.6.1.12). Catalysed by 2-C-methyl-D-erythritol 2,4-cyclodiphosphate synthase: DCD74_05945.
(6) 2-C-Methyl-D-erythritol 2,4-cyclodiphosphate <=> 1-Hydroxy-2-methyl-2-butenyl 4-diphosphate. 2-C-Methyl-D-erythritol 2,4-cyclodiphosphate + 2 Reduced ferredoxin <=> 1-Hydroxy-2-methyl-2-butenyl 4-diphosphate + H2O + 2 Oxidized ferredoxin (R08689, EC 1.17.7.1). Catalysed by (E)-4-hydroxy-3-methylbut-2-enyl-diphosphate synthase: ispG (DCD74_03050). Alternatively: 1-Hydroxy-2-methyl-2-butenyl 4-diphosphate + H2O + Oxidized flavodoxin <=> 2-C-Methyl-D-erythritol 2,4-cyclodiphosphate + Reduced flavodoxin (R10859, EC 1.17.7.3). Catalysed by (E)-4-hydroxy-3-methylbut-2-enyl-diphosphate synthase: ispG.
(7) 1-Hydroxy-2-methyl-2-butenyl 4-diphosphate <=> Isopentenyl diphosphate. 1-Hydroxy-2-methyl-2-butenyl 4-diphosphate + 2 Reduced ferredoxin + 2 H+ <=> Isopentenyl diphosphate + 2 Oxidized ferredoxin + H2O (R05884, EC 1.17.7.4). Catalysed by 4-hydroxy-3-methylbut-2-en-1-yl diphosphate reductase: DCD74_01990.
(8) Isopentenyl diphosphate <=> Dimethylallyl diphosphate. Reaction R01123.

Reductive pentose phosphate cycle (Calvin cycle) (module M00165, partly present):
(1) CO2 + D-Ribulose 1,5-bisphosphate <=> 3-Phospho-D-glycerate. Reaction R00024.
(2) 3-Phospho-D-glycerate <=> 3-Phospho-D-glyceroyl phosphate. Reaction R01512 (pgk), as in step 4 of module M00003.
(3) 3-Phospho-D-glyceroyl phosphate <=> D-Glyceraldehyde 3-phosphate. Reaction R01061 (gap), as in step 5 of module M00003.
(4) D-Glyceraldehyde 3-phosphate <=> Glycerone phosphate. Reaction R01015 (DCD74_03360), as in step 6 of module M00003.
(5) D-Glyceraldehyde 3-phosphate + Glycerone phosphate <=> D-Fructose 1,6-bisphosphate. Reaction R01068 (DCD74_00390), as in step 7 of module M00003.
(6) D-Fructose 1,6-bisphosphate <=> D-Fructose 6-phosphate. Reaction R00762 (DCD74_10110), as in step 8 of module M00003.
(7) D-Fructose 6-phosphate + D-Glyceraldehyde 3-phosphate <=> D-Erythrose 4-phosphate + D-Xylulose 5-phosphate. Reaction R01067.
(8) D-Erythrose 4-phosphate + Glycerone phosphate <=> Sedoheptulose 1,7-bisphosphate. Sedoheptulose 1,7-bisphosphate <=> Glycerone phosphate + D-Erythrose 4-phosphate (R01829, EC 4.1.2.13). Catalysed by fructose-bisphosphate aldolase, class I: DCD74_00390.
(9) From the product of step 7: D-Erythrose 4-phosphate + D-Fructose 6-phosphate <=> Sedoheptulose 7-phosphate + D-Glyceraldehyde 3-phosphate. Reaction R08575.
(10) From the product of step 8: Sedoheptulose 1,7-bisphosphate <=> Sedoheptulose 7-phosphate. Reaction R01845.
(11) Sedoheptulose 7-phosphate + D-Glyceraldehyde 3-phosphate <=> D-Ribose 5-phosphate + D-Xylulose 5-phosphate. Reaction R01641.
(12) D-Ribose 5-phosphate <=> D-Ribulose 5-phosphate (R01056, EC 5.3.1.6). Catalysed by ribose 5-phosphate isomerase A: DCD74_00085.
(13) From the product of step 11: D-Xylulose 5-phosphate <=> D-Ribulose 5-phosphate. D-Ribulose 5-phosphate <=> D-Xylulose 5-phosphate (R01529, EC 5.1.3.1). Catalysed by ribulose-phosphate 3-epimerase: DCD74_08635.
(14) D-Ribulose 5-phosphate <=> D-Ribulose 1,5-bisphosphate. Reaction R01523.

Methionine salvage pathway (module M00034, partly present):
(1) L-Methionine <=> S-Adenosyl-L-methionine. Reaction R00177.
(2) S-Adenosyl-L-methionine <=> S-Adenosylmethioninamine. S-Adenosyl-L-methionine + H+ <=> S-Adenosylmethioninamine + CO2 (R00178, EC 4.1.1.50). Catalysed by S-adenosylmethionine decarboxylase: speD (DCD74_08590).
(3) S-Adenosylmethioninamine <=> 5'-Methylthioadenosine. S-Adenosylmethioninamine + Putrescine <=> 5'-Methylthioadenosine + Spermidine (R01920, EC 2.5.1.16). Catalysed by spermidine synthase: DCD74_09480.
(4) 5'-Methylthioadenosine <=> 5-Methylthio-D-ribose. Reaction R01401.
(5) 5-Methylthio-D-ribose <=> S-Methyl-5-thio-D-ribose 1-phosphate. Reaction R04143.
Alternative to steps 4-5: 5'-Methylthioadenosine <=> S-Methyl-5-thio-D-ribose 1-phosphate. 5'-Methylthioadenosine + Orthophosphate <=> Adenine + S-Methyl-5-thio-D-ribose 1-phosphate (R01402, EC 2.4.2.28). Catalysed by purine-nucleoside/S-methyl-5'-thioadenosine phosphorylase / adenosine deaminase: pgeF (DCD74_08015).
(6) S-Methyl-5-thio-D-ribose 1-phosphate <=> S-Methyl-5-thio-D-ribulose 1-phosphate (R04420, EC 5.3.1.23). Catalysed by methylthioribose-1-phosphate isomerase: mtnA (DCD74_03740).
(7) S-Methyl-5-thio-D-ribulose 1-phosphate <=> 2,3-Diketo-5-methylthiopentyl-1-phosphate. S-Methyl-5-thio-D-ribulose 1-phosphate <=> 2,3-Diketo-5-methylthiopentyl-1-phosphate + H2O (R07392, EC 4.2.1.109). Catalysed by methylthioribulose-1-phosphate dehydratase: DCD74_05240.
(8) 2,3-Diketo-5-methylthiopentyl-1-phosphate <=> 2-Hydroxy-3-keto-5-methylthiopentenyl-1-phosphate. Reaction R07393.
(9) 2-Hydroxy-3-keto-5-methylthiopentenyl-1-phosphate <=> 1,2-Dihydroxy-5-(methylthio)pent-1-en-3-one. Reaction R07394.
Alternative to steps 8-9: 2,3-Diketo-5-methylthiopentyl-1-phosphate <=> 1,2-Dihydroxy-5-(methylthio)pent-1-en-3-one. 2,3-Diketo-5-methylthiopentyl-1-phosphate + H2O <=> 1,2-Dihydroxy-5-(methylthio)pent-1-en-3-one + Orthophosphate (R07395, EC 3.1.3.77). Catalysed by enolase-phosphatase E1: mtnC (DCD74_05250).
(10) 1,2-Dihydroxy-5-(methylthio)pent-1-en-3-one <=> 4-Methylthio-2-oxobutanoic acid. 1,2-Dihydroxy-5-(methylthio)pent-1-en-3-one + Oxygen <=> 4-Methylthio-2-oxobutanoic acid + Formate (R07364, EC 1.13.11.54). Catalysed by 1,2-dihydroxy-3-keto-5-methylthiopentene dioxygenase: DCD74_05245.
(11) 4-Methylthio-2-oxobutanoic acid => L-Methionine. Reaction R07396 or R12507.

Methylcitrate cycle (module M00982, partly present):
(1) Oxaloacetate + Propanoyl-CoA <=> 2-Methylcitrate. 2-Methylcitrate + CoA <=> Propanoyl-CoA + Oxaloacetate + H2O (R00931, EC 2.3.3.5). Catalysed by 2-methylcitrate synthase: DCD74_01725.
(2) 2-Methylcitrate <=> 2-Methyl-trans-aconitate. Reaction R11263.
(3) 2-Methyl-trans-aconitate <=> (Z)-But-2-ene-1,2,3-tricarboxylate (R11264, EC 5.3.3.-). Catalysed by 2-methylaconitate isomerase: prpF (DCD74_01750).
(4) (Z)-But-2-ene-1,2,3-tricarboxylate <=> (2S,3R)-3-Hydroxybutane-1,2,3-tricarboxylate. (2S,3R)-3-Hydroxybutane-1,2,3-tricarboxylate <=> (Z)-But-2-ene-1,2,3-tricarboxylate + H2O (R04425, EC 4.2.1.99). Catalysed by aconitate hydratase 2 / 2-methylisocitrate dehydratase: acnB; aconitate hydratase A / 2-methylisocitrate dehydratase: acnA.
(5) (2S,3R)-3-Hydroxybutane-1,2,3-tricarboxylate <=> Succinate. (2S,3R)-3-Hydroxybutane-1,2,3-tricarboxylate <=> Pyruvate + Succinate (R00409, EC 4.1.3.30). Catalysed by isocitrate/methylisocitrate lyase: DCD74_09540; methylisocitrate lyase: DCD74_01720.
(6) Succinate <=> Fumarate. Reaction R02164 (DCD74_04655, DCD74_04650, sdhC, sdhD), as in step 8 of module M00009.
(7) Fumarate <=> (S)-Malate. Reaction R01082 (DCD74_04755, aspA), as in step 9 of module M00009.
(8) (S)-Malate <=> Oxaloacetate. Reaction R00342 (DCD74_01710), as in step 10 of module M00009.

De novo pyrimidine biosynthesis, glutamine (+ PRPP) => UMP (module M00051, partly present):
(1) L-Glutamine <=> Carbamoyl phosphate. 2 ATP + L-Glutamine + HCO3- + H2O <=> 2 ADP + Orthophosphate + L-Glutamate + Carbamoyl phosphate (R00575, EC 6.3.5.5). Catalysed by carbamoyl-phosphate synthase large subunit: carB (DCD74_04095); carbamoyl-phosphate synthase small subunit: DCD74_04085.
(2) Carbamoyl phosphate <=> N-Carbamoyl-L-aspartate. Carbamoyl phosphate + L-Aspartate <=> Orthophosphate + N-Carbamoyl-L-aspartate (R01397, EC 2.1.3.2). Catalysed by aspartate carbamoyltransferase catalytic subunit: pyrB (DCD74_00845).
(3) N-Carbamoyl-L-aspartate <=> (S)-Dihydroorotate. (S)-Dihydroorotate + H2O <=> N-Carbamoyl-L-aspartate (R01993, EC 3.5.2.3). Catalysed by dihydroorotase: DCD74_05385.
(4) (S)-Dihydroorotate <=> Orotate. (S)-Dihydroorotate + Quinone <=> Orotate + Hydroquinone (R01868, EC 1.3.5.2). Catalysed by dihydroorotate dehydrogenase: DCD74_03075.
(5) Orotate + 5-Phospho-alpha-D-ribose 1-diphosphate <=> Orotidine 5'-phosphate. Orotidine 5'-phosphate + Diphosphate <=> Orotate + 5-Phospho-alpha-D-ribose 1-diphosphate (R01870, EC 2.4.2.10). Catalysed by orotate phosphoribosyltransferase: DCD74_09415.
(6) Orotidine 5'-phosphate <=> UMP. Orotidine 5'-phosphate <=> UMP + CO2 (R00965, EC 4.1.1.23). Catalysed by orotidine-5'-phosphate decarboxylase: pyrF (DCD74_08250).

Tryptophan metabolism, tryptophan => kynurenine => 2-aminomuconate (module M00038, partly present):
(1) L-Tryptophan <=> L-Formylkynurenine. L-Tryptophan + Oxygen <=> L-Formylkynurenine (R00678, EC 1.13.11.11). Catalysed by tryptophan 2,3-dioxygenase: DCD74_08695.
(2) L-Formylkynurenine <=> L-Kynurenine. Reaction R01959.
(3) L-Kynurenine <=> 3-Hydroxy-L-kynurenine. L-Kynurenine + Oxygen + NADPH + H+ <=> 3-Hydroxy-L-kynurenine + NADP+ + H2O (R01960, EC 1.14.13.9). Catalysed by kynurenine 3-monooxygenase: DCD74_03930.
(4) 3-Hydroxy-L-kynurenine <=> 3-Hydroxyanthranilate. 3-Hydroxy-L-kynurenine + H2O <=> 3-Hydroxyanthranilate + L-Alanine (R02668, EC 3.7.1.3). Catalysed by kynureninase: kynU (DCD74_03935).
(5) 3-Hydroxyanthranilate <=> 2-Amino-3-carboxymuconate semialdehyde. 3-Hydroxyanthranilate + Oxygen <=> 2-Amino-3-carboxymuconate semialdehyde (R02665, EC 1.13.11.6). Catalysed by 3-hydroxyanthranilate 3,4-dioxygenase: DCD74_03945.
(6) 2-Amino-3-carboxymuconate semialdehyde <=> 2-Aminomuconate semialdehyde. 2-Amino-3-carboxymuconate semialdehyde <=> 2-Aminomuconate semialdehyde + CO2 (R04323, EC 4.1.1.45). Catalysed by aminocarboxymuconate-semialdehyde decarboxylase: DCD74_03940.
(7) 2-Aminomuconate semialdehyde <=> 2-Aminomuconate. 2-Aminomuconate semialdehyde + NAD+ + H2O <=> 2-Aminomuconate + H+ + NADH (R03889, EC 1.2.1.32). Catalysed by aminomuconate-semialdehyde/2-hydroxymuconate-6-semialdehyde dehydrogenase: DCD74_03960.

Ubiquinone biosynthesis, prokaryotes, chorismate (+ polyprenyl-PP) => ubiquinol (module M00117, partly present):
(1) Chorismate <=> 4-Hydroxybenzoate. 4-Hydroxybenzoate + Pyruvate <=> Chorismate (R01302, EC 4.1.3.40). Catalysed by chorismate lyase / 3-hydroxybenzoate synthase: DCD74_10495.
(2) 4-Hydroxybenzoate + all-trans-Polyprenyl diphosphate <=> 4-Hydroxy-3-polyprenylbenzoate. all-trans-Polyprenyl diphosphate + 4-Hydroxybenzoate <=> 4-Hydroxy-3-polyprenylbenzoate + Diphosphate (R05000, EC 2.5.1.39). Catalysed by 4-hydroxybenzoate polyprenyltransferase: ubiA (DCD74_10850).
(3) 4-Hydroxy-3-polyprenylbenzoate <=> 2-Polyprenylphenol. Reaction R04985.
(4) 2-Polyprenylphenol <=> 2-Polyprenyl-6-hydroxyphenol. Reaction R08768.
(5) 2-Polyprenyl-6-hydroxyphenol <=> 2-Polyprenyl-6-methoxyphenol. 2-Polyprenyl-6-hydroxyphenol + S-Adenosyl-L-methionine <=> 2-Polyprenyl-6-methoxyphenol + S-Adenosyl-L-homocysteine (R08769, EC 2.1.1.222). Catalysed by 2-polyprenyl-6-hydroxyphenyl methylase / 3-demethylubiquinone-9 3-methyltransferase: DCD74_05440.
(6) 2-Polyprenyl-6-methoxyphenol <=> 2-Methoxy-6-all-trans-polyprenyl-1,4-benzoquinol. Reaction R12658.
